# Carotenoid biosynthesis - Burkholderia sp. KJ006
KEGG pathway buk00906
Organism: Burkholderia sp. KJ006 (Prokaryotes > Bacteria > Betaproteobacteria > Burkholderia)
The steps and any description are KEGG's general ones. This genome's genes are matched to them by orthology.
Class: Metabolism > Metabolism of terpenoids and polyketides

## Zeaxanthin biosynthesis, lycopene => beta-carotene => zeaxanthin (module M01045, partly present)
(1) Lycopene => gamma-Carotene. Reaction R05341. No gene is listed for this step.
(2) gamma-Carotene => beta-Carotene. Reaction R03824. No gene is listed for this step.
(3) beta-Carotene => beta-Cryptoxanthin. beta-Carotene + 2 Reduced ferredoxin + H+ + Oxygen <=> beta-Cryptoxanthin + 2 Oxidized ferredoxin + H2O (R07558, EC 1.14.13.-). Catalysed by beta-carotene hydroxylase: MYA_3685.
(4) beta-Cryptoxanthin => Zeaxanthin. beta-Cryptoxanthin + 2 Reduced ferredoxin + H+ + Oxygen <=> Zeaxanthin + 2 Oxidized ferredoxin + H2O (R07559, EC 1.14.13.-). Catalysed by beta-carotene hydroxylase: MYA_3685.

## Further reactions
- Geranylgeranyl diphosphate => Prephytoene diphosphate. 2 Geranylgeranyl diphosphate <=> Diphosphate + Prephytoene diphosphate (R02065, EC 2.5.1.32). Catalysed by 15-cis-phytoene synthase: MYA_1733.
- Prephytoene diphosphate => 15-cis-Phytoene. Prephytoene diphosphate <=> Diphosphate + 15-cis-Phytoene (R04218, EC 2.5.1.32). Catalysed by 15-cis-phytoene synthase: MYA_1733.
- Prephytoene diphosphate => 15-cis-Phytoene. Prephytoene diphosphate <=> all-trans-Phytoene + Diphosphate (R07270, EC 2.5.1.32). Catalysed by 15-cis-phytoene synthase: MYA_1733.
- (2'S)-Deoxymyxol 2'-alpha-L-fucoside <=> (3R,2'S)-Myxol 2'-alpha-L-fucoside (R07556, EC 1.14.13.-). Catalysed by beta-carotene hydroxylase: MYA_3685.
- (2'S)-Deoxymyxol 2'-(2,4-di-O-methyl-alpha-L-fucoside) <=> (3R,2'S)-Myxol 2'-(2,4-di-O-methyl-alpha-L-fucoside) (R07554, EC 1.14.13.-). Catalysed by beta-carotene hydroxylase: MYA_3685.
- Echinenone => 3'-Hydroxyechinenone. Echinenone + 2 Reduced ferredoxin + H+ + Oxygen <=> 3'-Hydroxyechinenone + 2 Oxidized ferredoxin + H2O (R07561, EC 1.14.13.-). Catalysed by beta-carotene hydroxylase: MYA_3685.
